One subsystem of 1496.5990.PATRIC.KEGGprot.bhi (csbl/cdifficile_diet_interactions), a genome-scale metabolic model of an organism or community that the file does not name: 15 reactions and 30 genes.
The model file names no subsystems; reactions are grouped by the subsystem or pathway that their identifiers have in BiGG, VMH, KEGG or MetaCyc, so a group may be only a fragment of its pathway.
Identifiers like cdf:CD630_31030 are KEGG genes, often of other species, which seem to stand in for this genome's matching genes.

reaction | equation | compartment | EC | gene rule | PMID
rxn11965 | TRHL + Protein N-pros-phosphohistidine <=> Trehalose 6-phosphate + Protein histidine | cytosol | 2.7.1.69 | cdf:CD630_31030 or cdc:CD196_2357 or lali:LA20249_07655 or cpas:Clopa_0496 or pdc:CDIF630_03341 | -
Alpha,Alpha-Trehalose-6-Phosphate Phosphoglucohydrolase | H2O + Trehalose 6-phosphate <=> ALPHA-D-GLUCOSE + 6-O-phosphonato-alpha-D-glucopyranose | cytosol | 3.2.1.122 | csr:Cspa_c24090 or cdf:CD630_25090 or cdf:CD630_08640 or cdf:CD630_30600 or cdf:CD630_30910 or elp:P12B_c3817 | -
maltose glucohydrolase | H2O + Maltose <=> 2 ALPHA-D-GLUCOSE | cytosol | 3.2.1.20 | bif:N288_07385 | -
R06088 | H2O + Sucrose <=> ALPHA-D-GLUCOSE + FRUCTOSE | cytosol | 3.2.1.20, 3.2.1.26, 3.2.1.48 | bif:N288_07385 or cdc:CD196_1725 | -
Maltose-6'-phosphate 6-phosphoglucohydrolase | H2O + maltose-6-phosphate <=> ALPHA-D-GLUCOSE + 6-O-phosphonato-alpha-D-glucopyranose | cytosol | 3.2.1.122 | cdf:CD630_25090 or cdf:CD630_08640 or cdf:CD630_30600 or elp:P12B_c3817 | -
Maltose:phosphate 1-beta-D-glucosyltransferase | beta-D-Glucose 1-phosphate + ALPHA-D-GLUCOSE => Phosphate + Maltose | cytosol | 2.4.1.8 | cdf:CD630_21880 | -
Protein-N(pai)-phosphohistidine:sugar N(pai)-phosphotransferase | Maltose + Protein N-pros-phosphohistidine <=> maltose-6-phosphate + Protein histidine | cytosol | 2.7.1.69 | cdf:CD630_31030 or cdc:CD196_2357 or pdc:CDIF630_03341 or cdf:CD630_25100 or cdf:CD630_30610 | -
R06212 | Sucrose + Protein N-pros-phosphohistidine <=> 6-Phosphosucrose + Protein histidine | cytosol | 2.7.1.69 | arf:AR1Y2_1023 or rum:CK1_30570 or lam:LA2_02070 or lack:FLP15_11705 or cac:CA_C0423 or tsg:HLK68_05935 | -
Beta-Fructofuranosidase | H2O + 6-Phosphosucrose <=> D-glucose-6-phosphate + D-Fructose | cytosol | 3.2.1.26 | cdc:CD196_1725 | -
Hexokinase | FRUCTOSE + ATP <=> ADP + H+ + 6-O-phosphonato-beta-D-fructofuranose | cytosol | 2.7.1.1, 2.7.1.4 | cdc:CD196_1726 | -
beta-D-Glucose 1-phosphate 1,6-phosphomutase | beta-D-Glucose 1-phosphate <=> beta-D-Glucose 6-phosphate | cytosol | 5.4.2.6 | cdf:CD630_21890 or cbe:Cbei_1772 | -
1,4-alpha-D-Glucan:orthophosphate alpha-D-glucosyltransferase | Glucose-1-phosphate + Amylose <=> Starch + Phosphate | cytosol | 2.4.1.1 | theu:HPC62_18380 or pdc:CDIF630_01005 | -
Adenosine Diphosphate Glucose Pyrophosphorylase | ATP + Glucose-1-phosphate => ADPglucose + PPi | cytosol | 2.7.7.27 | cdf:CD630_08820 or cdf:CD630_08830 | -
D-Glucoside glucohydrolase | D-Glucoside + H2O <=> ROH + D-Glucose | cytosol | 3.2.1.21 | now:GBF35_11770 | -
Cellobiose Glucohydrolase | CELB + H2O <=> 2 beta-D-Glucose | cytosol | 3.2.1.21 | now:GBF35_11770 | -

Subsystem: Starch and sucrose metabolism